One subsystem of Photobacterium_sp_A22_bc66_testmultiplegenomes (TheMEMOLab/SalmonMicrobialGenomeAtlas_SMGA), a genome-scale metabolic model of an organism or community that the file does not name: 12 reactions and 21 genes.
The model file names no subsystems; reactions are grouped by the subsystem or pathway that their identifiers have in BiGG, VMH, KEGG or MetaCyc, so a group may be only a fragment of its pathway.

reaction | equation | compartment | EC | gene rule | PMID
2S 3R 3 hydroxybutane 1 2 3 tricarboxylate pyruvate lyase succinate forming | Methylisocitrate ⇌ Pyruvate + Succinate | cytosol | 4.1.3.30 | Photobacterium_sp._A22_bc66__testmultiplegenomes.RAST.CDS.4475 | -
Propanoate CoA ligase ADP forming | ATP + CoA + Propionate (n-C3:0) → ADP + Phosphate + Propanoyl-CoA | cytosol | 6.2.1.13 | Photobacterium_sp._A22_bc66__testmultiplegenomes.RAST.CDS.4471 or Photobacterium_sp._A22_bc66__testmultiplegenomes.RAST.CDS.4472 | -
propanoyl CoA phosphate propanoyltransferase | Phosphate + Propanoyl-CoA ⇌ CoA + Propanoyl phosphate | cytosol | 2.3.1.-, 2.3.1.222, 2.3.1.8 | Photobacterium_sp._A22_bc66__testmultiplegenomes.RAST.CDS.1136 | -
propanoyl CoA oxaloacetate C propanoyltransferase thioester hydrolysing 1 carboxyethyl forming | H2O + Oxaloacetate + Propanoyl-CoA → H+ + CoA + 2-Methylcitrate | cytosol | 2.3.3.5, 4.1.3.31 | Photobacterium_sp._A22_bc66__testmultiplegenomes.RAST.CDS.4474 or Photobacterium_sp._A22_bc66__testmultiplegenomes.RAST.CDS.2767 | -
2 Hydroxybutane 1 2 3 tricarboxylate hydro lyase | 2-Methylcitrate ⇌ H2O + Cis-2-Methylaconitate | cytosol | 4.2.1.79 | Photobacterium_sp._A22_bc66__testmultiplegenomes.RAST.CDS.4473 | -
2S 3R 3 Hydroxybutane 1 2 3 tricarboxylate hydro lyase | Methylisocitrate ⇌ H2O + Cis-2-Methylaconitate | cytosol | 4.2.1.99 | Photobacterium_sp._A22_bc66__testmultiplegenomes.RAST.CDS.811 or Photobacterium_sp._A22_bc66__testmultiplegenomes.RAST.CDS.812 | -
propanoyl CoA formate C propanoyltransferase | CoA + 2-Oxobutanoate ⇌ Formate + Propanoyl-CoA | cytosol | 2.3.1.-, 2.3.1.54 | Photobacterium_sp._A22_bc66__testmultiplegenomes.RAST.CDS.1169 | -
Propionyladenylate CoA propionyltransferase | CoA + Propinol adenylate → H+ + AMP + Propanoyl-CoA | cytosol | 6.2.1.1, 6.2.1.17 | Photobacterium_sp._A22_bc66__testmultiplegenomes.RAST.CDS.3807 or Photobacterium_sp._A22_bc66__testmultiplegenomes.RAST.CDS.179 | -
glycerone phosphate phosphate lyase methylglyoxal forming | Dihydroxyacetone phosphate → Phosphate + Methylglyoxal | cytosol | 4.2.3.3 | Photobacterium_sp._A22_bc66__testmultiplegenomes.RAST.CDS.2790 | -
R02528 | H+ + NADPH + Methylglyoxal ⇌ NADP+ + Acetol cytosol | cytosol | 1.1.1.- | Photobacterium_sp._A22_bc66__testmultiplegenomes.RAST.CDS.1160 | -
Acetoacetyl CoA acetate CoA transferase | Acetate + Acetoacetyl-CoA → Acetyl-CoA + Acetoacetate | cytosol | 2.8.3.-, 2.8.3.8 | Photobacterium_sp._A22_bc66__testmultiplegenomes.RAST.CDS.4136 or Photobacterium_sp._A22_bc66__testmultiplegenomes.RAST.CDS.4135 | -
Propane 1 3 diol NAD plus 1 oxidoreductase | H+ + NADH + Propanal ⇌ NAD+ + 1-Propanol | cytosol | 1.1.1.1, 1.1.1.202 | Photobacterium_sp._A22_bc66__testmultiplegenomes.RAST.CDS.5395 or Photobacterium_sp._A22_bc66__testmultiplegenomes.RAST.CDS.5139 or Photobacterium_sp._A22_bc66__testmultiplegenomes.RAST.CDS.1445 or Photobacterium_sp._A22_bc66__testmultiplegenomes.RAST.CDS.2926 or Photobacterium_sp._A22_bc66__testmultiplegenomes.RAST.CDS.3926 | -

Genes: Photobacterium_sp._A22_bc66__testmultiplegenomes.RAST.CDS.4475, Photobacterium_sp._A22_bc66__testmultiplegenomes.RAST.CDS.4471, Photobacterium_sp._A22_bc66__testmultiplegenomes.RAST.CDS.4472, Photobacterium_sp._A22_bc66__testmultiplegenomes.RAST.CDS.1136, Photobacterium_sp._A22_bc66__testmultiplegenomes.RAST.CDS.3807, Photobacterium_sp._A22_bc66__testmultiplegenomes.RAST.CDS.179, Photobacterium_sp._A22_bc66__testmultiplegenomes.RAST.CDS.4474, Photobacterium_sp._A22_bc66__testmultiplegenomes.RAST.CDS.2767, Photobacterium_sp._A22_bc66__testmultiplegenomes.RAST.CDS.2790, Photobacterium_sp._A22_bc66__testmultiplegenomes.RAST.CDS.4136, Photobacterium_sp._A22_bc66__testmultiplegenomes.RAST.CDS.4135, Photobacterium_sp._A22_bc66__testmultiplegenomes.RAST.CDS.5395, Photobacterium_sp._A22_bc66__testmultiplegenomes.RAST.CDS.5139, Photobacterium_sp._A22_bc66__testmultiplegenomes.RAST.CDS.1445, Photobacterium_sp._A22_bc66__testmultiplegenomes.RAST.CDS.2926, Photobacterium_sp._A22_bc66__testmultiplegenomes.RAST.CDS.3926, Photobacterium_sp._A22_bc66__testmultiplegenomes.RAST.CDS.1160, Photobacterium_sp._A22_bc66__testmultiplegenomes.RAST.CDS.4473, Photobacterium_sp._A22_bc66__testmultiplegenomes.RAST.CDS.811, Photobacterium_sp._A22_bc66__testmultiplegenomes.RAST.CDS.812, Photobacterium_sp._A22_bc66__testmultiplegenomes.RAST.CDS.1169

Subsystem: Propanoate metabolism